Ectocarpus_Saccharina_orthofinder (natJimenez/eukaryo_methods): UTP and CTP dephosphorylation II
Organism: an organism or community that the file does not name
3 reactions and 4 genes.

reaction | equation | compartment | EC | gene rule | PMID
CTPSYN-RXN: CTP synthase | L-glutamine + H2O + ATP + UTP → 2 H+ + ADP + phosphate + CTP + L-glutamate | cytosol | - | (CBJ30508.1) or (CBJ33951.1) | -
RXN-12200: nucleoside-triphosphatase | 2 H2O + CTP → 2 H+ + 2 phosphate + CMP | cytosol | - | (CBJ49083.1) or (CBJ27122.1) | -
RXN-12199: nucleoside-triphosphatase | 2 H2O + UTP → 2 H+ + 2 phosphate + UMP | cytosol | - | (CBJ49083.1) or (CBJ27122.1) | -